L-homoserine biosynthesis in an organism or community that the file does not name
Subsystem of Generated from BioCyc Pathway/Genome Database (eriwitt/SBMLComp), a genome-scale metabolic model of an organism or community that the file does not name. It holds 4 reactions and 4 genes.
The model file names no subsystems; reactions are grouped by the subsystem or pathway that their identifiers have in BiGG, VMH, KEGG or MetaCyc, so a group may be only a fragment of its pathway.

- L-aspartate + ATP => L-aspartyl-4-phosphate + ADP in the CCO-CYTOSOL. ATP:L-aspartate 4-phosphotransferase (EC 2.7.2.4), encoded by SFUM_RS11240.
- L-aspartyl-4-phosphate + NADPH + H+ => L-aspartate-semialdehyde + phosphate + NADP+ in the CCO-CYTOSOL. L-Aspartate-4-semialdehyde:NADP+ oxidoreductase (phosphorylating) (EC 1.2.1.11), encoded by (SFUM_RS15500) or (SFUM_RS15710).
- L-aspartate-semialdehyde + NADPH + H+ => L-homoserine + NADP+ in the CCO-CYTOSOL. HOMOSERDEHYDROG-RXN-HOMO-SER/NADP//L-ASPARTATE-SEMIALDEHYDE/NADPH/PROTON.53. (EC 1.1.1.3), encoded by SFUM_RS06350.
- L-aspartate-semialdehyde + NADH + H+ => L-homoserine + NAD+ in the CCO-CYTOSOL. HOMOSERDEHYDROG-RXN-HOMO-SER/NAD//L-ASPARTATE-SEMIALDEHYDE/NADH/PROTON.51. (EC 1.1.1.3), encoded by SFUM_RS06350.

Genes: SFUM_RS06350, SFUM_RS15500, SFUM_RS15710, SFUM_RS11240